Exchange and demand reactions in an organism or community that the file does not name
Subsystem of GEM_ADVE_OB3b (junwony/OB3b_GEM), a genome-scale metabolic model of an organism or community that the file does not name. It holds 25 reactions.

Boundary reactions, extracellular space, both ways: K+; Sulfate; Methane; Mn2+; Mg; Ca2+; Cu2+; Co2+; Zn2+; Nitrate; Cl-; Phosphate; H+; 7,8-Dihydromethanopterin; fe3; O2.

Boundary reactions, extracellular space, leaves the system: Na+; CO2; PPi; H2O; Putrescine; CO; 4-Hydroxy-benzylalcohol.

Boundary reactions, cytosol, leaves the system: S-Adenosyl-4-methylthio-2-oxobutanoate; Biomass.